Urea cycle in Acinetobacter baumannii AB 2009 04 01 7
Subsystem of AGORA2 Acinetobacter baumannii AB 2009 04 01 7, a genome-scale metabolic model of Acinetobacter baumannii AB 2009 04 01 7, version 2.01. It holds 7 reactions and 8 genes.

1. N-acetylglutamate synthase, EC 2.3.1.1
   Acetyl-CoA + L-glutamate => N-acetyl-L-glutamate(2-) + CoA + H+  (cytosol)
   Genes: 1221263.3.1465_1.peg or 1221263.3.268_1.peg or 1221263.3.3520_19_1.peg or 1221263.3.3520_19_1.peg

2. Acetylornithine deacetylase, reversible, EC 3.5.1.14, 3.5.1.16
   N(2)-acetyl-L-ornithine + H2O <=> Acetate + Ornithine  (cytosol)
   Genes: 1221263.3.1352_8.peg or 1221263.3.2886_14.peg or 1221263.3.460_10.peg

3. ornithine carbamoyltransferase, EC 2.1.3.3
   Carbamoyl phosphate + Ornithine <=> L-citrulline + H+ + phosphate  (cytosol)
   Genes: 1221263.3.824_21.peg

4. Ornithine Decarboxylase, EC 4.1.1.17
   H+ + Ornithine => CO2 + Putrescine  (cytosol)

5. Spermidine Synthase, EC 2.5.1.16
   S-Adenosylmethioninamine + Putrescine => 5-Methylthioadenosine + H+ + Spermidine  (cytosol)

6. N-acetyl-g-glutamyl-phosphate reductase, EC 1.2.1.38
   2-acetamido-5-oxopentanoate + NADP+ + phosphate <=> N-acetyl-L-gamma-glutamyl phosphate(3-) + H+ + NADPH  (cytosol)
   Genes: 1221263.3.3359.peg

7. L-Glutamate 5-Semialdehyde Dehydratase (Spontaneous)
   L-Glutamate 5-semialdehyde => 1-Pyrroline-5-carboxylate + H2O + H+  (cytosol)

Genes: 1221263.3.1465_1.peg, 1221263.3.268_1.peg, 1221263.3.3520_19_1.peg, 1221263.3.1352_8.peg, 1221263.3.2886_14.peg, 1221263.3.460_10.peg, 1221263.3.3359.peg, 1221263.3.824_21.peg